One subsystem of Path2Models BMID000000140854, a genome-scale metabolic model of Geobacter bemidjiensis (strain Bem / ATCC BAA-1014 / DSM 16622): 3 reactions and 2 genes.
The model assigns no subsystems; reactions are grouped by the KEGG pathway of their KEGG reaction, so a group may be only a fragment of its pathway. Arrows are two-way because the pipeline did not curate directions.

1. L-Valine:2-oxoglutarate aminotransferase, EC 2.6.1.42, 2.6.1.6
   3-methyl-2-oxobutanoate + L-glutamate <-> L-valine zwitterion + 2-oxoglutarate  (intracellular)
   Genes: Gbem_0572 or MetaCyc_GHFR_579_MONOMER

2. L-Isoleucine:2-oxoglutarate aminotransferase, EC 2.6.1.42, 2.6.1.67
   2-oxoglutarate + L-isoleucine zwitterion <-> (S)-3-methyl-2-oxovalerate + L-glutamate  (intracellular)
   Genes: Gbem_0572 or MetaCyc_GHFR_579_MONOMER

3. L-Leucine:2-oxoglutarate aminotransferase, EC 2.6.1.42, 2.6.1.6, 2.6.1.67
   4-methyl-2-oxopentanoate + L-glutamate <-> L-leucine zwitterion + 2-oxoglutarate  (intracellular)
   Genes: Gbem_0572 or MetaCyc_GHFR_579_MONOMER

Genes: Gbem_0572, MetaCyc_GHFR_579_MONOMER

Subsystem: Glucosinolate biosynthesis